JB_bin_5_pep (JianfengLiu1/Biohydrogen_GEMs_iMeta): Transport, solvent extrusion
Organism: an organism or community that the file does not name
3 reactions and 3 genes.
The model file names no subsystems; reactions are grouped by the subsystem or pathway that their identifiers have in BiGG, VMH, KEGG or MetaCyc, so a group may be only a fragment of its pathway.

reaction | equation | compartment | EC | gene rule | PMID
FALDep: Formaldehyde extrusion pump | Formaldehyde [cytosol] + H+ [periplasm] → Formaldehyde [extracellular space] + H+ [cytosol] | several | - | JB_bin_5_GM000984 and JB_bin_5_GM000985 and JB_bin_5_GM000986 | -
INDOLEt5: Indole transport out via proton antiport  cytosolexternal | H+ [periplasm] + Indole [cytosol] → H+ [cytosol] + Indole [extracellular space] | several | - | JB_bin_5_GM000986 | -
INDOLEt6: Indole transport out via proton antiport  periplasmexternal | H+ [periplasm] + Indole [periplasm] → H+ [cytosol] + Indole [extracellular space] | several | - | JB_bin_5_GM000986 | -

Genes: JB_bin_5_GM000984, JB_bin_5_GM000985, JB_bin_5_GM000986